One subsystem of 2702.194 (emmamglass/bacterialvaginosis_interactions), a genome-scale metabolic model of Gardnerella vaginalis: 3 reactions and 3 genes.
The model file names no subsystems; reactions are grouped by the subsystem or pathway that their identifiers have in BiGG, VMH, KEGG or MetaCyc, so a group may be only a fragment of its pathway.
Identifiers like gvg:HMPREF0421_20798 are KEGG genes, often of other species, which seem to stand in for this genome's matching genes.

reaction | equation | compartment | EC | gene rule | PMID
Valine--Pyruvate Aminotransferase | Pyruvate + L-Valine <=> L-Alanine + 3-Methyl-2-oxobutanoate | cytosol | 2.6.1.66 | gvg:HMPREF0421_20798 or gvg:HMPREF0421_20226 | -
Acetolactate Synthase | Pyruvate + H+ + 2-Oxobutyrate <=> CO2 + 2-Aceto-2-hydroxybutanoate | cytosol | 2.2.1.6 | gvg:HMPREF0421_20896 | -
(S)-2-acetolactate pyruvate-lyase (carboxylating) | 2 Pyruvate + H+ => CO2 + (2S)-2-hydroxy-2-methyl-3-oxobutanoate | cytosol | 2.2.1.6, 4.1.3.18 | gvg:HMPREF0421_20896 | -

Genes: gvg:HMPREF0421_20798, gvg:HMPREF0421_20226, gvg:HMPREF0421_20896

Subsystem: Valine, leucine and isoleucine biosynthesis